One subsystem of KBase model GCF_000471965.1, a genome-scale metabolic model of Blattabacterium sp. (Nauphoeta cinerea): 34 reactions and 19 genes.
The model file names no subsystems; reactions are grouped by the subsystem or pathway that their identifiers have in BiGG, VMH, KEGG or MetaCyc, so a group may be only a fragment of its pathway.

reaction | equation | compartment | EC | gene rule | PMID
inosine:phosphate alpha-D-ribosyltransferase | Phosphate + Inosine <-> HYXN + Ribose 1-phosphate | cytosol | 2.4.2.1, 2.4.2.15 | K645_RS01840 | -
Deoxyinosine:orthophosphate ribosyltransferase | Phosphate + Deoxyinosine <-> HYXN + deoxyribose-1-phosphate | cytosol | 2.4.2.1, 2.4.2.4 | K645_RS01840 | -
Deoxyadenosine:orthophosphate ribosyltransferase | Phosphate + Deoxyadenosine <-> Adenine + deoxyribose-1-phosphate | cytosol | 2.4.2.1 | K645_RS01840 | -
Adenosine:phosphate alpha-D-ribosyltransferase | Phosphate + Adenosine <-> Adenine + Ribose 1-phosphate | cytosol | 2.4.2.1 | K645_RS01840 | -
guanosine:phosphate alpha-D-ribosyltransferase | Phosphate + Guanosine <-> Guanine + Ribose 1-phosphate | cytosol | 2.4.2.1, 2.4.2.15 | K645_RS01840 | -
Deoxyguanosine:orthophosphate ribosyltransferase | Phosphate + Deoxyguanosine <-> Guanine + deoxyribose-1-phosphate | cytosol | 2.4.2.1, 2.4.2.4 | K645_RS01840 | -
Xanthosine:orthophosphate ribosyltransferase | Phosphate + Xanthosine <-> XAN + Ribose 1-phosphate | cytosol | 2.4.2.-, 2.4.2.1 | K645_RS01840 | -
ATP:AMP phosphotransferase | ATP + AMP + H+ <-> 2 ADP | cytosol | 2.7.4.3 | K645_RS01070 | -
1-(5-Phospho-D-ribosyl)-5-amino-4-imidazolecarboxylate carboxy-lyase | H+ + 5'-Phosphoribosyl-4-carboxy-5-aminoimidazole <-> CO2 + AIR | cytosol | 4.1.1.21 | K645_RS02385 or K645_RS02385 | -
2-(Formamido)-N1-(5-phosphoribosyl)acetamidine cyclo-ligase (ADP-forming) | ATP + 5'-Phosphoribosylformylglycinamidine <-> ADP + Phosphate + H+ + AIR | cytosol | 6.3.3.1 | K645_RS02370 | -
rxn04457 | 5-Hydroxy-2-oxo-4-ureido-2,5-dihydro-1H-imidazole-5-carboxylate -> CO2 + (R)-Allantoin | cytosol | - | - | -
5-phosphoribosylamine:diphosphate phospho-alpha-D-ribosyltransferase (glutamate-amidating) | H2O + L-Glutamine + PRPP -> PPi + L-Glutamate + H+ + 5-Phosphoribosylamine | cytosol | 2.4.2.14 | K645_RS02375 | -
5-Phospho-D-ribosylamine:glycine ligase (ADP-forming) | ATP + Glycine + 5-Phosphoribosylamine -> ADP + Phosphate + H+ + GAR | cytosol | 6.3.4.13 | K645_RS02355 | -
10-Formyltetrahydrofolate:5'-phosphoribosylglycinamide formyltransferase | 10-Formyltetrahydrofolate + GAR <-> H+ + Tetrahydrofolate + N-Formyl-GAR | cytosol | 2.1.2.2 | K645_RS02365 | -
10-Formyltetrahydrofolate:5'-phosphoribosyl-5-amino-4-imidazolecarboxamide formyltransferase | 10-Formyltetrahydrofolate + AICAR <-> Tetrahydrofolate + FAICAR | cytosol | 2.1.2.3 | K645_RS02360 | -
IMP 1,2-hydrolase (decyclizing) | H2O + IMP <-> FAICAR | cytosol | 2.1.2.3, 3.5.4.10 | K645_RS02360 | -
5'-Phosphoribosylformylglycinamide:L-glutamine amido-ligase (ADP-forming) | H2O + ATP + L-Glutamine + N-Formyl-GAR -> ADP + Phosphate + L-Glutamate + H+ + 5'-Phosphoribosylformylglycinamidine | cytosol | 6.3.5.3 | K645_RS02390 | -
ATP:GDP phosphotransferase | ATP + GDP <-> ADP + GTP | cytosol | 2.7.4.6 | K645_RS02225 | -
IMP:L-aspartate ligase (GDP-forming) | GTP + L-Aspartate + IMP -> Phosphate + GDP + 2 H+ + Adenylosuccinate | cytosol | 6.3.4.4 | K645_RS02400 | -
N6-(1,2-dicarboxyethyl)AMP AMP-lyase (fumarate-forming) | Adenylosuccinate <-> AMP + Fumarate | cytosol | 4.3.2.2 | K645_RS02395 | -
1-(5'-Phosphoribosyl)-5-amino-4-(N-succinocarboxamide)-imidazole AMP-lyase | SAICAR <-> H+ + Fumarate + AICAR | cytosol | 4.3.2.2 | K645_RS02395 | -
ATP:(d)GMP phosphotransferase | ATP + H+ + dGMP <-> ADP + dGDP | cytosol | 2.7.4.12, 2.7.4.8 | K645_RS01445 | -
ATP:dGDP phosphotransferase | ATP + dGDP <-> ADP + dGTP | cytosol | 2.7.4.6 | K645_RS02225 | -
1-(5-Phosphoribosyl)-5-amino-4-carboxyimidazole:L-aspartate ligase (ADP-forming) | ATP + L-Aspartate + 5'-Phosphoribosyl-4-carboxy-5-aminoimidazole -> ADP + Phosphate + H+ + SAICAR | cytosol | 6.3.2.6 | K645_RS02380 | -
ATP:IDP phosphotransferase | ATP + IDP <-> ADP + ITP | cytosol | 2.7.4.6 | K645_RS02225 | -
2'-Deoxyadenosine 5'-diphosphate:oxidized-thioredoxin 2'-oxidoreductase | ADP + trdrd -> H2O + dADP + trdox | cytosol | 1.17.4.1 | K645_RS01505 | -
ATP:dAMP phosphotransferase | ATP + H+ + dAMP <-> ADP + dADP | cytosol | 2.7.4.11, 2.7.4.3 | K645_RS01070 | -
ATP:dADP phosphotransferase | ATP + dADP <-> ADP + dATP | cytosol | 2.7.4.6 | K645_RS02225 | -
Urea amidohydrolase | H2O + 2 H+ + Urea -> CO2 + 2 NH3 | cytosol | 3.5.1.5 | K645_RS02470 and K645_RS02475 | -
IMP:NAD+ oxidoreductase | H2O + NAD + IMP <-> NADH + H+ + XMP | cytosol | 1.1.1.205 | K645_RS00800 | -
Xanthosine-5'-phosphate:L-glutamine amido-ligase (AMP-forming) | H2O + ATP + L-Glutamine + XMP -> PPi + AMP + L-Glutamate + 3 H+ + GMP | cytosol | 6.3.5.2 | K645_RS02350 | -
ATP:GMP phosphotransferase | ATP + H+ + GMP <-> ADP + GDP | cytosol | 2.7.4.8 | K645_RS01445 | -
2'-Deoxyguanosine 5'-diphosphate:oxidized-thioredoxin 2'-oxidoreductase | GDP + trdrd -> H2O + dGDP + trdox | cytosol | 1.17.4.1 | K645_RS01505 | -
ATP:carbamate phosphotransferase | ATP + CO2 + NH3 -> ADP + 2 H+ + Carbamoylphosphate | cytosol | 2.7.2.2 | - | -

Genes: K645_RS01840, K645_RS02395, K645_RS01070, K645_RS02385, K645_RS02350, K645_RS02375, K645_RS02225, K645_RS02400, K645_RS01445, K645_RS02380, K645_RS02360, K645_RS02355, K645_RS01505, K645_RS02470, K645_RS02475, K645_RS02370, K645_RS00800, K645_RS02390, K645_RS02365

Subsystem: Purine metabolism